Reactions with no subsystem in an organism or community that the file does not name
Subsystem of ST32111_grampos_2022gapclosed (jeremymchacon/comets_protocols), a genome-scale metabolic model of an organism or community that the file does not name. It holds 25 reactions and 18 genes.

- Arsenate + Reduced thioredoxin => Arsenite + H2O + Oxidized thioredoxin in the cytosol. Arsenate reductase (thioredoxin) (EC 1.20.4.4), encoded by ST2785553090.
- O-Acetyl-L-serine + Thiosulfate => Acetate + S-Sulfo-L-cysteine in the cytosol. CYSS2 (EC 2.5.1.47), encoded by ST2785553430.
- 2 Reduced glutathione + S-Sulfo-L-cysteine <=> L-Cysteine + Oxidized glutathione + H+ + Sulfite in the cytosol. SCYSSL, no gene assigned.
- 0.0002165 10-Formyltetrahydrofolate + 0.498716 L-Alanine + 0.0002165 S-Adenosyl-L-methionine + 0.28717 L-Arginine + 0.234029 L-Asparagine + 0.234029 L-Aspartate + 52.5472 ATP + 0.00505328 Calcium + 0.00505328 Chloride + 0.00055921 Coenzyme A + 9.70851e-05 Co2+ + 0.129616 CTP + 0.000688333 Cu2+ + 0.0889105 L-Cysteine + 0.0254033 DATP + 0.0262295 DCTP + 0.0262295 DGTP + 0.0254033 DTTP + 0.0002165 Flavin adenine dinucleotide oxidized + 0.00651927 Fe2+ + 0.00758041 Fe3+ + 0.255489 L-Glutamine + 0.255489 L-Glutamate + 0.59478 Glycine + 0.000970851 Glycerol teichoic acid n45 unlinked unsubstituted + 0.000970851 Glycerol teichoic acid n45 unlinked D ala substituted + 0.000970851 Glycerol teichoic acid n45 unlinked glucose substituted + 0.208826 GTP + 47.1848 H2O + 0.0919765 L-Histidine + 0.28206 L-Isoleucine + 0.189503 Potassium + 0.437399 L-Leucine + 4.85426e-05 Lipoteichoic acid n24 linked glucose substituted + 4.85426e-05 Lipoteichoic acid n24 linked N acetyl D glucosamine + 4.85426e-05 Lipoteichoic acid n24 linked D alanine substituted + 4.85426e-05 Lipoteichoic acid n24 linked unsubstituted + 0.333158 L-Lysine + 0.149206 L-Methionine + 0.00842213 Magnesium + 0.0002165 5,10-Methylenetetrahydrofolate + 0.000670858 Mn2+ + 9.70851e-05 Menaquinol 8 + 0.00177763 Nicotinamide adenine dinucleotide + 0.00043397 Nicotinamide adenine dinucleotide phosphate + 0.00970851 Peptidoglycan subunit of Bacillus subtilis + 0.179865 L-Phenylalanine + 0.214611 L-Proline + 0.0002165 Pyridoxal 5'-phosphate + 0.0002165 Riboflavin + 0.209502 L-Serine + 0.00421155 Sulfate + 0.0002165 5,6,7,8-Tetrahydrofolate + 0.0002165 Thiamine diphosphate + 0.246292 L-Threonine + 0.0551861 L-Tryptophan + 0.133876 L-Tyrosine + 0.139904 UTP + 0.410827 L-Valine + 0.00033106 Zinc => 52.3774 ADP + 52.3774 H+ + 52.3732 Phosphate + 0.751345 Diphosphate in the cytosol. Biomass reaction, no gene assigned.
- L-Glutamate + Mercaptopyruvate => 2-Oxoglutarate + L-Cysteine in the cytosol. Cysteine transaminase irreversible (EC 2.6.1.3), encoded by ST2785558654.
- (S)-3-Hydroxydodecanoyl-CoA <=> H2O + Trans Dodec 2 enoyl CoA in the cytosol. 3 hydroxyacyl CoA dehydratase  3 hydroxydodecanoyl CoA, encoded by G_ST2785554088 or ST2785555445.
- Reduced FMN + Nicotinamide adenine dinucleotide phosphate => FMN + H+ + Nicotinamide adenine dinucleotide phosphate - reduced in the cytosol. NAD(P)H-flavin oxidoreductase (EC 1.5.1.39), encoded by ST2785555891.
- H+ + Nicotinamide adenine dinucleotide phosphate - reduced + Flavodoxin (oxidized) - obsolete => Nicotinamide adenine dinucleotide phosphate + Flavodoxin (reduced) - obsolete in the cytosol. Flavodoxin reductase (NADPH) (EC 1.19.1.1, 1.19.1.), encoded by ST2785558390.
- Acetoacetyl-CoA + H+ + Nicotinamide adenine dinucleotide - reduced <=> Nicotinamide adenine dinucleotide + S 3 Hydroxybutyryl CoA in the cytosol. 3 hydroxyacyl CoA dehydrogenase  acetoacetyl CoA, encoded by ST2785559879.
- S 3 Hydroxybutyryl CoA <=> Crotonoyl-CoA + H2O in the cytosol. 3 hydroxyacyl CoA dehydratase  3 hydroxybutanoyl CoA, encoded by G_ST2785554088 or ST2785555445.
- (S)-2-Acetolactate + H+ + Nicotinamide adenine dinucleotide phosphate - reduced => (R)-2,3-Dihydroxy-3-methylbutanoate + Nicotinamide adenine dinucleotide phosphate in the cytosol. Acetohydroxy acid isomeroreductase (EC 1.1.1.86), encoded by ST2785554881.
- 3-Oxohexanoyl-CoA + Coenzyme A => Acetyl-CoA + Butanoyl-CoA in the cytosol. 3-ketoacyl-CoA thiolase (EC 2.3.1.9), encoded by G_ST2785557681 or ST2785558031.
- Acetoacetyl-CoA + Acetyl-CoA + H2O => Coenzyme A + H+ + Hydroxymethylglutaryl CoA C27H39N7O20P3S in the cytosol. Hydroxymethylglutaryl CoA synthase (ir) (EC 2.3.3.10), no gene assigned.
- 3-Oxooctanoyl-CoA + Coenzyme A => Acetyl-CoA + Hexanoyl-CoA (n-C6:0CoA) in the cytosol. 3-ketoacyl-CoA thiolase (EC 2.3.1.9), encoded by G_ST2785557681 or ST2785558031.
- 3-Oxodecanoyl-CoA + Coenzyme A => Acetyl-CoA + Octanoyl-CoA (n-C8:0CoA) in the cytosol. 3-ketoacyl-CoA thiolase (EC 2.3.1.9), encoded by G_ST2785557681 or ST2785558031.
- 3-Oxododecanoyl-CoA + Coenzyme A => Acetyl-CoA + Decanoyl-CoA (n-C10:0CoA) in the cytosol. 3-ketoacyl-CoA thiolase (EC 2.3.1.9), encoded by G_ST2785557681 or ST2785558031.
- 3-Oxotetradecanoyl-CoA + Coenzyme A => Acetyl-CoA + Dodecanoyl-CoA (n-C12:0CoA) in the cytosol. 3-ketoacyl-CoA thiolase (EC 2.3.1.9), encoded by G_ST2785557681 or ST2785558031.
- 3-Oxohexadecanoyl-CoA + Coenzyme A => Acetyl-CoA + Tetradecanoyl-CoA (n-C14:0CoA) in the cytosol. 3-ketoacyl-CoA thiolase (EC 2.3.1.9), encoded by G_ST2785557681 or ST2785558031.
- 16 ATP + 16 H2O + 4 Ferredoxin (reduced form 4:2) + Nitrogen => 16 ADP + 6 H+ + H2 + 2 Ammonium + 16 Phosphate + 4 Ferredoxin (oxidized form 4:2) in the cytosol. Nitrogenase, encoded by ST2785556407.
- H2 + 2 Ferredoxin (oxidized) 2[4Fe-4S] <=> 2 H+ + 2 Ferredoxin (reduced) 2[4Fe-4S] in the cytosol. ECHH 0, no gene assigned.
- H+ + Nicotinamide adenine dinucleotide - reduced + O2 => Hydrogen peroxide + Nicotinamide adenine dinucleotide in the cytosol. NADH oxidase (EC 1.6.3.3), encoded by G_ST2785554514 and ST2785556627.
- H2O + 2-Oxopent-4-enoate => 4-Hydroxy-2-oxopentanoate in the cytosol. OP4ENH3 (EC 4.2.1.80), no gene assigned.
- 3-Phospho-D-glyceroyl phosphate + ADP <=> 3-Phospho-D-glycerate + ATP in the cytosol. Phosphoglycerate kinase, encoded by ST2785558122.
- 3-Phospho-D-glycerate <=> D-Glycerate 2-phosphate in the cytosol. Phosphoglycerate mutase (EC 5.4.2.12), encoded by G_ST2785553811 or ST2785554625.
- D-Glucose 6-phosphate + H2O => D-Glucose + Phosphate in the cytosol. PPGKr (EC 3.1.3.9), encoded by ST2785555329.

Genes: ST2785553090, ST2785553430, ST2785558654, G_ST2785554088, ST2785555445, ST2785555891, ST2785558390, ST2785559879, ST2785554881, G_ST2785557681, ST2785558031, ST2785556407, G_ST2785554514, ST2785556627, ST2785558122, G_ST2785553811, ST2785554625, ST2785555329